Pathway: Mismatch repair - Chlamydia trachomatis RC-F(s)/852
KEGG pathway cthf03430
Organism: Chlamydia trachomatis RC-F(s)/852 (Prokaryotes > Bacteria > Chlamydiota > Chlamydia)
Genes are placed on KEGG's reference pathway by orthology. The organism may not use every step.
Class: Genetic Information Processing > Replication and repair

DNA mismatch repair (MMR) is a highly conserved biological pathway that plays a key role in maintaining genomic stability. MMR corrects DNA mismatches generated during DNA replication, thereby preventing mutations from becoming permanent in dividing cells. MMR also suppresses homologous recombination and was recently shown to play a role in DNA damage signaling. Defects in MMR are associated with genome-wide instability, predisposition to certain types of cancer including HNPCC, resistance to certain chemotherapeutic agents, and abnormalities in meiosis and sterility in mammalian systems. The Escherichia coli MMR pathway has been extensively studied and is well characterized. In E. coli, the mismatch-activated MutS-MutL-ATP complex licenses MutH to incise the nearest unmethylated GATC sequence. UvrD and an exonuclease generate a gap. This gap is filled by pol III and DNA ligase. The GATC sites are then methylated by Dam. Several human MMR proteins have been identified based on their homology to E. coli MMR proteins. These include human homologs of MutS and MutL. Although E. coli MutS and MutL proteins are homodimers, human MutS and MutL homologs are heterodimers. The role of hemimethylated dGATC sites as a signal for strand discrimination is not conserved from E. coli to human. Human MMR is presumed to be nick-directed in vivo, and is thought to discriminate daughter and template strands using a strand-specific nick.

Genes:
  CTRC852_04435: DNA mismatch repair protein MutS [K03555]
  mutL (CTRC852_03085): DNA mismatch repair protein [K03572]
  CTRC852_03260: DNA helicase [K03657; EC 5.6.2.4]
  xseA (CTRC852_01745): exodeoxyribonuclease VII large subunit [K03601; EC 3.1.11.6]
  CTRC852_01750: exodeoxyribonuclease VII small subunit [K03602; EC 3.1.11.6]
  CTRC852_02390: single-stranded-DNA-specific exonuclease [K07462; EC 3.1.-.-]
  CTRC852_00235: single-stranded DNA-binding protein [K03111]
  dnaE (CTRC852_02930): DNA polymerase III subunit alpha [K02337; EC 2.7.7.7]
  CTRC852_00400: DNA polymerase III subunit beta [K02338; EC 2.7.7.7]
  CTRC852_01775: DNA polymerase III subunits gamma and tau [K02343; EC 2.7.7.7]
  CTRC852_01005: DNA polymerase III subunit delta' [K02343; EC 2.7.7.7]
  CTRC852_00250: hypothetical protein [K02340; EC 2.7.7.7]
  CTRC852_02880: DNA polymerase III subunit epsilon [K02342; EC 2.7.7.7]
  CTRC852_01385: DNA polymerase III subunit epsilon [K02342; EC 2.7.7.7]
  ligA (CTRC852_00790): NAD-dependent DNA ligase LigA [K01972; EC 6.5.1.2]
